Biosynthesis of vancomycin group antibiotics in Leptospira interrogans serovar Icterohaemorrhagiae
Subsystem of 90062.4 (emmamglass/PATHGENN), a genome-scale metabolic model of Leptospira interrogans serovar Icterohaemorrhagiae. It holds 3 reactions and 3 genes.
The model file names no subsystems; reactions are grouped by the subsystem or pathway that their identifiers have in BiGG, VMH, KEGG or MetaCyc, so a group may be only a fragment of its pathway.
Identifiers like dfg:B0537_05970 are KEGG genes, often of other species, which seem to stand in for this genome's matching genes.

1. rxn04482
   (S)-4-Hydroxymandelate + FMN ⇌ 4-Hydroxybenzoylformate + FMNH2  (cytosol)
   Genes: dfg:B0537_05970

2. rxn04480
   dTDP 1-ester with (6R)-5,6-dihydro-4-hydroxy-6-methyl-5-oxo-2H-pyran + Pyridoxamine phosphate ⇌ Pyridoxal phosphate + dTDP-3-amino-2,3,6-trideoxy-D-threo-hexopyranos-4-ulose  (cytosol)
   Genes: pvd:CFBP1590__4426

3. rxn04476
   dTDP-3-amino-2,3,6-trideoxy-D-threo-hexopyranos-4-ulose + S-Adenosyl-L-methionine → dTDP-3-amino-2,3,6-trideoxy-C-methyl-D-erythro-hexopyranos-4-ulose + S-Adenosyl-homocysteine + H+  (cytosol)
   Genes: strr:EKD16_15555

Genes: strr:EKD16_15555, dfg:B0537_05970, pvd:CFBP1590__4426